One subsystem of AGORA2 Escherichia coli PA2, a genome-scale metabolic model of Escherichia coli PA2, version 2.01: 1129 reactions (part 3 of 5).

444. Glucuronate transport in via proton symport Dihydroxyvoriconazole Glucuronide, periplasmatic
   Dihydroxyvoriconazole Glucuronide [periplasm] + H+ [periplasm] => Dihydroxyvoriconazole Glucuronide [cytosol] + H+ [cytosol]

445. beta-glucuronidase reaction product export Dihydroxyvoriconazole, periplasmatic
   Dihydroxyvoriconazole [cytosol] => Dihydroxyvoriconazole [periplasm]

446. Dihydroxyvoriconazole diffusion extracellular to periplasm
   Dihydroxyvoriconazole [extracellular space] <=> Dihydroxyvoriconazole [periplasm]

447. 2-deoxy-D-ribose diffusion extracellular to periplasm
   2-deoxy-D-ribose [extracellular space] <=> 2-deoxy-D-ribose [periplasm]

448. Deoxyribose transport via ABC system, periplasmatic
   ATP [cytosol] + 2-deoxy-D-ribose [periplasm] + H2O [cytosol] => ADP [cytosol] + 2-deoxy-D-ribose [cytosol] + H+ [cytosol] + phosphate [cytosol]

449. Deoxyuridine diffusion extracellular to periplasm
   Deoxyuridine [extracellular space] <=> Deoxyuridine [periplasm]

450. deoxyuridine transport in via proton symport, periplasmatic
   Deoxyuridine [periplasm] + H+ [periplasm] => Deoxyuridine [cytosol] + H+ [cytosol]

451. Dextrorphan O-Glucuronide diffusion extracellular to periplasm
   Dextrorphan O-Glucuronide [extracellular space] <=> Dextrorphan O-Glucuronide [periplasm]

452. Glucuronate transport in via proton symport Dextrorphan O-Glucuronide, periplasmatic
   Dextrorphan O-Glucuronide [periplasm] + H+ [periplasm] => Dextrorphan O-Glucuronide [cytosol] + H+ [cytosol]

453. beta-glucuronidase reaction product export Dextrorphan, periplasmatic
   Dextrorphan [cytosol] => Dextrorphan [periplasm]

454. Dextrorphan diffusion extracellular to periplasm
   Dextrorphan [extracellular space] <=> Dextrorphan [periplasm]

455. Efavirenz Glucuronide diffusion extracellular to periplasm
   Efavirenz Glucuronide [extracellular space] <=> Efavirenz Glucuronide [periplasm]

456. Glucuronate transport in via proton symport Efavirenz Glucuronide, periplasmatic
   Efavirenz Glucuronide [periplasm] + H+ [periplasm] => Efavirenz Glucuronide [cytosol] + H+ [cytosol]

457. beta-glucuronidase reaction product export Efavirenz, periplasmatic
   Efavirenz [cytosol] => Efavirenz [periplasm]

458. Efavirenz diffusion extracellular to periplasm
   Efavirenz [extracellular space] <=> Efavirenz [periplasm]

459. Eltrombopag Glucuronide (M2) diffusion extracellular to periplasm
   Eltrombopag Glucuronide (M2) [extracellular space] <=> Eltrombopag Glucuronide (M2) [periplasm]

460. Glucuronate transport in via proton symport Eltrombopag Glucuronide (M2), periplasmatic
   Eltrombopag Glucuronide (M2) [periplasm] + H+ [periplasm] => Eltrombopag Glucuronide (M2) [cytosol] + H+ [cytosol]

461. Eltrombopag M3 (Glucuronide Conjugate) diffusion extracellular to periplasm
   Eltrombopag M3 (Glucuronide Conjugate) [extracellular space] <=> Eltrombopag M3 (Glucuronide Conjugate) [periplasm]

462. Glucuronate transport in via proton symport Eltrombopag M3 (Glucuronide Conjugate), periplasmatic
   Eltrombopag M3 (Glucuronide Conjugate) [periplasm] + H+ [periplasm] => Eltrombopag M3 (Glucuronide Conjugate) [cytosol] + H+ [cytosol]

463. Eltrombopag M4 (Glucuronide Conjugate) diffusion extracellular to periplasm
   Eltrombopag M4 (Glucuronide Conjugate) [extracellular space] <=> Eltrombopag M4 (Glucuronide Conjugate) [periplasm]

464. Glucuronate transport in via proton symport Eltrombopag M4 (Glucuronide Conjugate), periplasmatic
   Eltrombopag M4 (Glucuronide Conjugate) [periplasm] + H+ [periplasm] => Eltrombopag M4 (Glucuronide Conjugate) [cytosol] + H+ [cytosol]

465. beta-glucuronidase reaction product export Eltrombopag, periplasmatic
   Eltrombopag [cytosol] => Eltrombopag [periplasm]

466. Eltrombopag diffusion extracellular to periplasm
   Eltrombopag [extracellular space] <=> Eltrombopag [periplasm]

467. 17beta-estradiol 3-glucosiduronic acid diffusion extracellular to periplasm
   17beta-estradiol 3-glucosiduronic acid [extracellular space] <=> 17beta-estradiol 3-glucosiduronic acid [periplasm]

468. Glucuronate transport in via proton symport estradiol-17-glucuronide, periplasmatic
   17beta-estradiol 3-glucosiduronic acid [periplasm] + H+ [periplasm] => 17beta-estradiol 3-glucosiduronic acid [cytosol] + H+ [cytosol]

469. beta-glucuronidase reaction product export estradiol, periplasmatic
   Estradiol c [cytosol] => Estradiol c [periplasm]

470. estradiol diffusion extracellular to periplasm
   Estradiol c [extracellular space] <=> Estradiol c [periplasm]

471. 16-Glucuronide-estriol diffusion extracellular to periplasm
   16-Glucuronide-estriol [extracellular space] <=> 16-Glucuronide-estriol [periplasm]

472. Glucuronate transport in via proton symport estriol-16-glucuronide, periplasmatic
   16-Glucuronide-estriol [periplasm] + H+ [periplasm] => 16-Glucuronide-estriol [cytosol] + H+ [cytosol]

473. beta-glucuronidase reaction product export estriol, periplasmatic
   Estriol c [cytosol] => Estriol c [periplasm]

474. estriol diffusion extracellular to periplasm
   Estriol c [extracellular space] <=> Estriol c [periplasm]

475. estrone 3-glucosiduronic acid diffusion extracellular to periplasm
   estrone 3-glucosiduronic acid [extracellular space] <=> estrone 3-glucosiduronic acid [periplasm]

476. Glucuronate transport in via proton symport Estrone-3-glucuronide, periplasmatic
   estrone 3-glucosiduronic acid [periplasm] + H+ [periplasm] => estrone 3-glucosiduronic acid [cytosol] + H+ [cytosol]

477. estrone diffusion extracellular to periplasm
   Estrone cytosol [extracellular space] <=> Estrone cytosol [periplasm]

478. beta-glucuronidase reaction product export estrone, periplasmatic
   Estrone cytosol [cytosol] => Estrone cytosol [periplasm]

479. etha[c] diffusion extracellular to periplasm
   Ethanolamine [extracellular space] <=> Ethanolamine [periplasm]

480. Ethanolamine transport in via proton symport, periplasmatic
   Ethanolamine [periplasm] + H+ [periplasm] => Ethanolamine [cytosol] + H+ [cytosol]

481. ethanesulfonate diffusion extracellular to periplasm
   ethanesulfonate [extracellular space] <=> ethanesulfonate [periplasm]

482. ethanesulfonate transport via ABC system, periplasmatic
   ATP [cytosol] + ethanesulfonate [periplasm] + H2O [cytosol] => ADP [cytosol] + ethanesulfonate [cytosol] + H+ [cytosol] + phosphate [cytosol]

483. ethanol diffusion extracellular to periplasm
   Ethanol [extracellular space] <=> Ethanol [periplasm]

484. ethanol reversible transport via proton symport, periplasmatic
   Ethanol [periplasm] + H+ [periplasm] <=> Ethanol [cytosol] + H+ [cytosol]

485. Ezetimibe Glucuronide diffusion extracellular to periplasm
   Ezetimibe Glucuronide [extracellular space] <=> Ezetimibe Glucuronide [periplasm]

486. Glucuronate transport in via proton symport Ezetimibe Glucuronide, periplasmatic
   Ezetimibe Glucuronide [periplasm] + H+ [periplasm] => Ezetimibe Glucuronide [cytosol] + H+ [cytosol]

487. beta-glucuronidase reaction product export Ezetimibe, periplasmatic
   Ezetimibe [cytosol] => Ezetimibe [periplasm]

488. Ezetimibe diffusion extracellular to periplasm
   Ezetimibe [extracellular space] <=> Ezetimibe [periplasm]

489. formaldehyde diffusion extracellular to periplasm
   formaldehyde [extracellular space] <=> formaldehyde [periplasm]

490. Free Diffusion, periplasmatic
   formaldehyde [periplasm] <=> formaldehyde [cytosol]

491. 5-Fluorocytosine diffusion extracellular to periplasm
   5-Fluorocytosine [extracellular space] <=> 5-Fluorocytosine [periplasm]

492. 5-fluorocytosine transport via Faciliated Diffusion, periplasmatic
   5-Fluorocytosine [periplasm] <=> 5-Fluorocytosine [cytosol]

493. Fe2+ diffusion extracellular to periplasm
   Fe2+ [extracellular space] <=> Fe2+ [periplasm]

494. iron (II) transport via ABC system, periplasmatic
   ATP [cytosol] + Fe2+ [periplasm] + H2O [cytosol] => ADP [cytosol] + Fe2+ [cytosol] + H+ [cytosol] + phosphate [cytosol]

495. Fe3+ diffusion extracellular to periplasm
   Fe3+ [extracellular space] <=> Fe3+ [periplasm]

496. iron (III) transport via ABC system, periplasmatic, EC 3.6.3.30
   ATP [cytosol] + Fe3+ [periplasm] + H2O [cytosol] => ADP [cytosol] + Fe3+ [cytosol] + H+ [cytosol] + phosphate [cytosol]

497. iron III transport, periplasmatic
   Fe3+ [periplasm] => Fe3+ [cytosol]

498. Ferrichrome diffusion extracellular to periplasm
   Ferrichrome [extracellular space] <=> Ferrichrome [periplasm]

499. Ferrichrome transport via ABC module, periplasmatic, EC 3.6.3.34
   ATP [cytosol] + Ferrichrome [periplasm] + H2O [cytosol] => ADP [cytosol] + Ferrichrome [cytosol] + H+ [cytosol] + phosphate [cytosol]

500. Folate secretion, periplasmatic
   Folate [cytosol] => Folate [periplasm]

501. Folate diffusion extracellular to periplasm
   Folate [extracellular space] <=> Folate [periplasm]

502. Formate diffusion extracellular to periplasm
   Formate [extracellular space] <=> Formate [periplasm]

503. formate transport in via proton symport, periplasmatic
   Formate [periplasm] + H+ [periplasm] <=> Formate [cytosol] + H+ [cytosol]

504. D-Fructuronate diffusion extracellular to periplasm
   D-Fructuronate [extracellular space] <=> D-Fructuronate [periplasm]

505. D-fructuronate transport via proton symport, reversible, periplasmatic
   D-Fructuronate [periplasm] + H+ [periplasm] <=> D-Fructuronate [cytosol] + H+ [cytosol]

506. D-Fructose diffusion extracellular to periplasm
   D-Fructose [extracellular space] <=> D-Fructose [periplasm]

507. D-fructose transport via PEP:Pyr PTS, periplasmatic
   D-Fructose [periplasm] + Phosphoenolpyruvate [cytosol] => D-Fructose 1-phosphate [cytosol] + Pyruvate [cytosol]

508. L-Fucose 1-phosphate diffusion extracellular to periplasm
   L-Fucose 1-phosphate [extracellular space] <=> L-Fucose 1-phosphate [periplasm]

509. Fucose 1-phosphate transport via phosphate antiport, periplasmatic
   L-Fucose 1-phosphate [periplasm] + 2 phosphate [cytosol] <=> L-Fucose 1-phosphate [cytosol] + 2 phosphate [periplasm]

510. Fumarate diffusion extracellular to periplasm
   Fumarate [extracellular space] <=> Fumarate [periplasm]

511. Fumarate transport via proton symport (2 H), periplasmatic
   Fumarate [periplasm] + 2 H+ [periplasm] => Fumarate [cytosol] + 2 H+ [cytosol]

512. Fumarate transport via diffusion, periplasmatic
   Fumarate [cytosol] <=> Fumarate [periplasm]

513. fumarate irreversible transport via symport, periplasmatic
   Fumarate [periplasm] + H+ [periplasm] => Fumarate [cytosol] + H+ [cytosol]

514. fluvstatin-glucuronide diffusion extracellular to periplasm
   fluvstatin-glucuronide [extracellular space] <=> fluvstatin-glucuronide [periplasm]

515. Glucuronate transport in via proton symport fluvstatin-glucuronide, periplasmatic
   fluvstatin-glucuronide [periplasm] + H+ [periplasm] => fluvstatin-glucuronide [cytosol] + H+ [cytosol]

516. des-isopropyl-dihydro-fluvastatin-tetranor-glucuronide diffusion extracellular to periplasm
   des-isopropyl-dihydro-fluvastatin-tetranor-glucuronide [extracellular space] <=> des-isopropyl-dihydro-fluvastatin-tetranor-glucuronide [periplasm]

517. Glucuronate transport in via proton symport des-isopropyl-dihydro-fluvastatin-tetranor-glucuronide, periplasmatic
   des-isopropyl-dihydro-fluvastatin-tetranor-glucuronide [periplasm] + H+ [periplasm] => des-isopropyl-dihydro-fluvastatin-tetranor-glucuronide [cytosol] + H+ [cytosol]

518. beta-glucuronidase reaction product export des-isopropyl-dihydro-fluvastatin-tetranor, periplasmatic
   des-isopropyl-dihydro-fluvastatin-tetranor [cytosol] => des-isopropyl-dihydro-fluvastatin-tetranor [periplasm]

519. des-isopropyl-dihydro-fluvastatin-tetranor diffusion extracellular to periplasm
   des-isopropyl-dihydro-fluvastatin-tetranor [extracellular space] <=> des-isopropyl-dihydro-fluvastatin-tetranor [periplasm]

520. beta-glucuronidase reaction product export fluvastatin, periplasmatic
   fluvastatin [cytosol] => fluvastatin [periplasm]

521. fluvastatin diffusion extracellular to periplasm
   fluvastatin [extracellular space] <=> fluvastatin [periplasm]

522. D-Glucose 6-phosphate diffusion extracellular to periplasm
   D-Glucose 6-phosphate [extracellular space] <=> D-Glucose 6-phosphate [periplasm]

523. Glucose-6-phosphate transport via phosphate antiport, periplasmatic
   D-Glucose 6-phosphate [periplasm] + 2 phosphate [cytosol] => D-Glucose 6-phosphate [cytosol] + 2 phosphate [periplasm]

524. D-Galactonate diffusion extracellular to periplasm
   D-Galactonate [extracellular space] <=> D-Galactonate [periplasm]

525. D-galactonate transport via proton symport, reversible, periplasmatic
   D-Galactonate [periplasm] + H+ [periplasm] <=> D-Galactonate [cytosol] + H+ [cytosol]

526. D-Galactarate diffusion extracellular to periplasm
   D-Galactarate [extracellular space] <=> D-Galactarate [periplasm]

527. galactarate transport in via proton symport, periplasmatic
   D-Galactarate [periplasm] + H+ [periplasm] <=> D-Galactarate [cytosol] + H+ [cytosol]

528. galactitol diffusion extracellular to periplasm
   galactitol [extracellular space] <=> galactitol [periplasm]

529. Galactitol transport via PEP:Pyr PTS, periplasmatic
   galactitol [periplasm] + Phosphoenolpyruvate [cytosol] => Galactitol 1-phosphate [cytosol] + Pyruvate [cytosol]

530. galacturonate transport in via proton symport, periplasmatic
   D-Galacturonate [cytosol] + H+ [cytosol] <=> D-Galacturonate [periplasm] + H+ [periplasm]

531. D-Galacturonate diffusion extracellular to periplasm
   D-Galacturonate [extracellular space] <=> D-Galacturonate [periplasm]

532. D-Galactose diffusion extracellular to periplasm
   D-Galactose [extracellular space] <=> D-Galactose [periplasm]

533. D-galactose transport via ABC system, periplasmatic, EC 3.6.3.17
   ATP [cytosol] + D-Galactose [periplasm] + H2O [cytosol] => ADP [cytosol] + D-Galactose [cytosol] + H+ [cytosol] + phosphate [cytosol]

534. Galactose Transport (Uniport), periplasmatic
   D-Galactose [periplasm] <=> D-Galactose [cytosol]

535. D-Galactose Transport via Proton Symport, periplasmatic
   D-Galactose [periplasm] + 2 H+ [periplasm] => D-Galactose [cytosol] + 2 H+ [cytosol]

536. D-Glucosamine diffusion extracellular to periplasm
   D-Glucosamine [extracellular space] <=> D-Glucosamine [periplasm]

537. D-glucosamine transport via PEP:Pyr PTS, periplasmatic
   D-Glucosamine [periplasm] + Phosphoenolpyruvate [cytosol] => D-Glucosamine 6-phosphate [cytosol] + Pyruvate [cytosol]

538. gamma-butyrobetaine transport, periplasmatic
   gamma-butyrobetaine [cytosol] => gamma-butyrobetaine [periplasm]

539. glucuronide-conjugate of 3-methoxy-acetaminophen diffusion extracellular to periplasm
   glucuronide-conjugate of 3-methoxy-acetaminophen [extracellular space] <=> glucuronide-conjugate of 3-methoxy-acetaminophen [periplasm]

540. Glucuronate transport in via proton symport glucuronide-conjugate of 3-methoxy-acetaminophen, periplasmatic
   glucuronide-conjugate of 3-methoxy-acetaminophen [periplasm] + H+ [periplasm] => glucuronide-conjugate of 3-methoxy-acetaminophen [cytosol] + H+ [cytosol]

541. D-gluconate diffusion extracellular to periplasm
   D-gluconate [extracellular space] <=> D-gluconate [periplasm]

542. D-gluconate transport via proton symport, reversible, periplasmatic
   D-gluconate [periplasm] + H+ [periplasm] <=> D-gluconate [cytosol] + H+ [cytosol]

543. D-glucarate(2-) diffusion extracellular to periplasm
   D-glucarate(2-) [extracellular space] <=> D-glucarate(2-) [periplasm]

544. glucarate transport in via proton symport, periplasmatic
   D-glucarate(2-) [periplasm] + H+ [periplasm] <=> D-glucarate(2-) [cytosol] + H+ [cytosol]

545. D-glucuronate diffusion extracellular to periplasm
   D-glucuronate [extracellular space] <=> D-glucuronate [periplasm]

546. glucuronate transport in via proton symport, periplasmatic
   D-glucuronate [periplasm] + H+ [periplasm] <=> D-glucuronate [cytosol] + H+ [cytosol]

547. D-glucose diffusion extracellular to periplasm
   D-glucose [extracellular space] <=> D-glucose [periplasm]

548. D-glucose transport via ABC system, periplasmatic, EC 3.6.3.17
   ATP [cytosol] + D-glucose [periplasm] + H2O [cytosol] => ADP [cytosol] + D-glucose [cytosol] + H+ [cytosol] + phosphate [cytosol]

549. D-glucose transport via PEP:Pyr PTS, periplasmatic
   D-glucose [periplasm] + Phosphoenolpyruvate [cytosol] => D-Glucose 6-phosphate [cytosol] + Pyruvate [cytosol]

550. L-glutamine diffusion extracellular to periplasm
   L-glutamine [extracellular space] <=> L-glutamine [periplasm]

551. L-glutamine transport via ABC system, periplasmatic, EC 3.6.3.21
   ATP [cytosol] + L-glutamine [periplasm] + H2O [cytosol] => ADP [cytosol] + L-glutamine [cytosol] + H+ [cytosol] + phosphate [cytosol]

552. L-glutamine reversible transport via proton symport, periplasmatic
   L-glutamine [periplasm] + H+ [periplasm] <=> L-glutamine [cytosol] + H+ [cytosol]

553. Galantamine Glucuronide diffusion extracellular to periplasm
   Galantamine Glucuronide [extracellular space] <=> Galantamine Glucuronide [periplasm]

554. Glucuronate transport in via proton symport Galantamine Glucuronide, periplasmatic
   Galantamine Glucuronide [periplasm] + H+ [periplasm] => Galantamine Glucuronide [cytosol] + H+ [cytosol]

555. beta-glucuronidase reaction product export Galantamine, periplasmatic
   Galantamine [cytosol] => Galantamine [periplasm]

556. Galantamine diffusion extracellular to periplasm
   Galantamine [extracellular space] <=> Galantamine [periplasm]

557. L-glutamate diffusion extracellular to periplasm
   L-glutamate [extracellular space] <=> L-glutamate [periplasm]

558. L-glutamate transport via ABC system, periplasmatic, EC 3.6.3.21
   ATP [cytosol] + L-glutamate [periplasm] + H2O [cytosol] => ADP [cytosol] + L-glutamate [cytosol] + H+ [cytosol] + phosphate [cytosol]

559. L-glutamate transport in via proton symport, periplasmatic
   L-glutamate [periplasm] + H+ [periplasm] => L-glutamate [cytosol] + H+ [cytosol]

560. Major Facilitator (Mfs) Tcdb:2.A.18.6.3, periplasmatic
   L-glutamate [periplasm] + Sodium [periplasm] => L-glutamate [cytosol] + Sodium [cytosol]

561. Glycyl-L-asparagine diffusion extracellular to periplasm
   Glycyl-L-asparagine [extracellular space] <=> Glycyl-L-asparagine [periplasm]

562. Glycyl-L-asparagine transport via ABC system, periplasmatic
   ATP [cytosol] + Glycyl-L-asparagine [periplasm] + H2O [cytosol] => ADP [cytosol] + Glycyl-L-asparagine [cytosol] + H+ [cytosol] + phosphate [cytosol]

563. Glycyl-L-aspartate diffusion extracellular to periplasm
   Glycyl-L-aspartate [extracellular space] <=> Glycyl-L-aspartate [periplasm]

564. Glycyl-L-aspartate transport via ABC system, periplasmatic
   ATP [cytosol] + Glycyl-L-aspartate [periplasm] + H2O [cytosol] => ADP [cytosol] + Glycyl-L-aspartate [cytosol] + H+ [cytosol] + phosphate [cytosol]

565. glycine betaine diffusion extracellular to periplasm
   glycine betaine [extracellular space] <=> glycine betaine [periplasm]

566. Glycine betaine transport via ABC system, periplasmatic
   ATP [cytosol] + glycine betaine [periplasm] + H2O [cytosol] => ADP [cytosol] + glycine betaine [cytosol] + H+ [cytosol] + phosphate [cytosol]

567. Glycine betaine transport via proton symport, reversible, periplasmatic
   glycine betaine [periplasm] + H+ [periplasm] <=> glycine betaine [cytosol] + H+ [cytosol]

568. Glycerol 3-phosphate diffusion extracellular to periplasm
   Glycerol 3-phosphate [extracellular space] <=> Glycerol 3-phosphate [periplasm]

569. sn-Glycerol 3-phosphate transport via ABC system, periplasmatic, EC 3.6.3.20
   ATP [cytosol] + Glycerol 3-phosphate [periplasm] + H2O [cytosol] => ADP [cytosol] + Glycerol 3-phosphate [cytosol] + H+ [cytosol] + phosphate [cytosol]

570. glycerol-3-phosphate transport in via proton symport irreversible, periplasmatic
   Glycerol 3-phosphate [periplasm] + H+ [periplasm] => Glycerol 3-phosphate [cytosol] + H+ [cytosol]

571. Gly-Cys diffusion extracellular to periplasm
   Gly-Cys [extracellular space] <=> Gly-Cys [periplasm]

572. Gly-Cys ABC transporter, periplasmatic
   ATP [cytosol] + Gly-Cys [periplasm] + H2O [cytosol] => ADP [cytosol] + Gly-Cys [cytosol] + H+ [cytosol] + phosphate [cytosol]

573. Glycerol diffusion extracellular to periplasm
   Glycerol [extracellular space] <=> Glycerol [periplasm]

574. Glycerol Transport via Channel, periplasmatic
   Glycerol [cytosol] <=> Glycerol [periplasm]

575. Glycyl-L-glutamine diffusion extracellular to periplasm
   Glycyl-L-glutamine [extracellular space] <=> Glycyl-L-glutamine [periplasm]

576. Glycyl-L-glutamine transport via ABC system, periplasmatic
   ATP [cytosol] + Glycyl-L-glutamine [periplasm] + H2O [cytosol] => ADP [cytosol] + Glycyl-L-glutamine [cytosol] + H+ [cytosol] + phosphate [cytosol]

577. Glycyl-L-glutamate diffusion extracellular to periplasm
   Glycyl-L-glutamate [extracellular space] <=> Glycyl-L-glutamate [periplasm]

578. Glycyl-L-glutamate transport via ABC system, periplasmatic
   ATP [cytosol] + Glycyl-L-glutamate [periplasm] + H2O [cytosol] => ADP [cytosol] + Glycyl-L-glutamate [cytosol] + H+ [cytosol] + phosphate [cytosol]

579. Glycylleucine diffusion extracellular to periplasm
   Glycylleucine [extracellular space] <=> Glycylleucine [periplasm]

580. Transport of Glycylleucine by the Apical Pept1 Amino Acid Transporters, periplasmatic
   Glycylleucine [periplasm] + H+ [periplasm] => Glycylleucine [cytosol] + H+ [cytosol]

581. Glycyl-L-methionine diffusion extracellular to periplasm
   Glycyl-L-methionine [extracellular space] <=> Glycyl-L-methionine [periplasm]

582. Glycyl-L-methionine transport via ABC system, periplasmatic
   ATP [cytosol] + Glycyl-L-methionine [periplasm] + H2O [cytosol] => ADP [cytosol] + Glycyl-L-methionine [cytosol] + H+ [cytosol] + phosphate [cytosol]

583. Glycylphenylalanine diffusion extracellular to periplasm
   Glycylphenylalanine [extracellular space] <=> Glycylphenylalanine [periplasm]

584. Glycyl-L-phenylalanine transport via ABC system, periplasmatic
   ATP [cytosol] + Glycylphenylalanine [periplasm] + H2O [cytosol] => ADP [cytosol] + Glycylphenylalanine [cytosol] + H+ [cytosol] + phosphate [cytosol]

585. Glycylproline diffusion extracellular to periplasm
   Glycylproline [extracellular space] <=> Glycylproline [periplasm]

586. Glycyl-L-proline transport via ABC system, periplasmatic
   ATP [cytosol] + Glycylproline [periplasm] + H2O [cytosol] => ADP [cytosol] + Glycylproline [cytosol] + H+ [cytosol] + phosphate [cytosol]

587. Glycyl-L-tyrosine diffusion extracellular to periplasm
   Glycyl-L-tyrosine [extracellular space] <=> Glycyl-L-tyrosine [periplasm]

588. Glycyl-L-tyrosine transport via ABC system, periplasmatic
   ATP [cytosol] + Glycyl-L-tyrosine [periplasm] + H2O [cytosol] => ADP [cytosol] + Glycyl-L-tyrosine [cytosol] + H+ [cytosol] + phosphate [cytosol]

589. Glycine diffusion extracellular to periplasm
   Glycine [extracellular space] <=> Glycine [periplasm]

590. Glycine Reversible Transport via Proton Symport, periplasmatic
   Glycine [periplasm] + H+ [periplasm] <=> Glycine [cytosol] + H+ [cytosol]

591. Gemfibrozil 1-O-Beta-Glucuronide diffusion extracellular to periplasm
   Gemfibrozil 1-O-Beta-Glucuronide [extracellular space] <=> Gemfibrozil 1-O-Beta-Glucuronide [periplasm]

592. Glucuronate transport in via proton symport Gemfibrozil 1-O-Beta-Glucuronide, periplasmatic
   Gemfibrozil 1-O-Beta-Glucuronide [periplasm] + H+ [periplasm] => Gemfibrozil 1-O-Beta-Glucuronide [cytosol] + H+ [cytosol]

593. M3 Glucuronide diffusion extracellular to periplasm
   M3 Glucuronide [extracellular space] <=> M3 Glucuronide [periplasm]

594. Glucuronate transport in via proton symport M3 Glucuronide, periplasmatic
   M3 Glucuronide [periplasm] + H+ [periplasm] => M3 Glucuronide [cytosol] + H+ [cytosol]

595. beta-glucuronidase reaction product export Gemfibrozil M3 (Benzoic Acid Metabolite), periplasmatic
   Gemfibrozil M3 (Benzoic Acid Metabolite) [cytosol] => Gemfibrozil M3 (Benzoic Acid Metabolite) [periplasm]

596. Gemfibrozil M3 (Benzoic Acid Metabolite) diffusion extracellular to periplasm
   Gemfibrozil M3 (Benzoic Acid Metabolite) [extracellular space] <=> Gemfibrozil M3 (Benzoic Acid Metabolite) [periplasm]

597. M2 Glucuronide diffusion extracellular to periplasm
   M2 Glucuronide [extracellular space] <=> M2 Glucuronide [periplasm]

598. Glucuronate transport in via proton symport M2 Glucuronide, periplasmatic
   M2 Glucuronide [periplasm] + H+ [periplasm] => M2 Glucuronide [cytosol] + H+ [cytosol]

599. beta-glucuronidase reaction product export Gemfibrozil M2 (Benzyl Alcohol Metabolite), periplasmatic
   Gemfibrozil M2 (Benzyl Alcohol Metabolite) [cytosol] => Gemfibrozil M2 (Benzyl Alcohol Metabolite) [periplasm]

600. Gemfibrozil M2 (Benzyl Alcohol Metabolite) diffusion extracellular to periplasm
   Gemfibrozil M2 (Benzyl Alcohol Metabolite) [extracellular space] <=> Gemfibrozil M2 (Benzyl Alcohol Metabolite) [periplasm]

601. M1 Glucuronide diffusion extracellular to periplasm
   M1 Glucuronide [extracellular space] <=> M1 Glucuronide [periplasm]

602. Glucuronate transport in via proton symport M1 Glucuronide, periplasmatic
   M1 Glucuronide [periplasm] + H+ [periplasm] => M1 Glucuronide [cytosol] + H+ [cytosol]

603. beta-glucuronidase reaction product export Gemfibrozil M1 (4-Ring Hydroxylated Metabolite), periplasmatic
   Gemfibrozil M1 (4-Ring Hydroxylated Metabolite) [cytosol] => Gemfibrozil M1 (4-Ring Hydroxylated Metabolite) [periplasm]

604. Gemfibrozil M1 (4-Ring Hydroxylated Metabolite) diffusion extracellular to periplasm
   Gemfibrozil M1 (4-Ring Hydroxylated Metabolite) [extracellular space] <=> Gemfibrozil M1 (4-Ring Hydroxylated Metabolite) [periplasm]

605. beta-glucuronidase reaction product export Gemfibrozil, periplasmatic
   Gemfibrozil [cytosol] => Gemfibrozil [periplasm]

606. Gemfibrozil diffusion extracellular to periplasm
   Gemfibrozil [extracellular space] <=> Gemfibrozil [periplasm]

607. Guanosine diffusion extracellular to periplasm
   Guanosine [extracellular space] <=> Guanosine [periplasm]

608. Guanosine Transport in via Proton Symport Reversible, periplasmatic
   Guanosine [periplasm] + H+ [periplasm] <=> Guanosine [cytosol] + H+ [cytosol]

609. glucuronide-thiomethyl-acetaminophen conjugate diffusion extracellular to periplasm
   glucuronide-thiomethyl-acetaminophen conjugate [extracellular space] <=> glucuronide-thiomethyl-acetaminophen conjugate [periplasm]

610. Glucuronate transport in via proton symport glucuronide-thiomethyl-acetaminophen conjugate, periplasmatic
   glucuronide-thiomethyl-acetaminophen conjugate [periplasm] + H+ [periplasm] => glucuronide-thiomethyl-acetaminophen conjugate [cytosol] + H+ [cytosol]

611. Water diffusion extracellular to periplasm
   H2O [extracellular space] <=> H2O [periplasm]

612. H2O Transport via Diffusion, periplasmatic
   H2O [periplasm] <=> H2O [cytosol]

613. hydrogen transport, periplasmatic
   Hydrogen [cytosol] <=> Hydrogen [periplasm]

614. Hydrogen diffusion extracellular to periplasm
   Hydrogen [extracellular space] <=> Hydrogen [periplasm]

615. Hexadecanoate (n-C16:0) diffusion extracellular to periplasm
   Hexadecanoate (n-C16:0) [extracellular space] <=> Hexadecanoate (n-C16:0) [periplasm]

616. Hexadecanoate transport via proton symport, periplasmatic
   H+ [periplasm] + Hexadecanoate (n-C16:0) [periplasm] => H+ [cytosol] + Hexadecanoate (n-C16:0) [cytosol]

617. hexanesulfonate diffusion extracellular to periplasm
   hexanesulfonate [extracellular space] <=> hexanesulfonate [periplasm]

618. hexanesulfonate transport via ABC system, periplasmatic
   ATP [cytosol] + H2O [cytosol] + hexanesulfonate [periplasm] => ADP [cytosol] + H+ [cytosol] + hexanesulfonate [cytosol] + phosphate [cytosol]

619. Mercury (Hg+2) ABC transporter, periplasmatic
   ATP [cytosol] + H2O [cytosol] + Hg2+ [cytosol] => ADP [cytosol] + H+ [cytosol] + Hg2+ [periplasm] + phosphate [cytosol]

620. Hg2+ diffusion extracellular to periplasm
   Hg2+ [extracellular space] <=> Hg2+ [periplasm]

621. L-histidine diffusion extracellular to periplasm
   L-histidine [extracellular space] <=> L-histidine [periplasm]

622. Transport of L-Histidine by Y+ Transporter, periplasmatic
   L-histidine [cytosol] <=> L-histidine [periplasm]

623. L-histidine transport via ABC system, periplasmatic, EC 3.6.3.21
   ATP [cytosol] + H2O [cytosol] + L-histidine [periplasm] => ADP [cytosol] + H+ [cytosol] + L-histidine [cytosol] + phosphate [cytosol]

624. L histidine transport in via proton symport, periplasmatic
   H+ [periplasm] + L-histidine [periplasm] => H+ [cytosol] + L-histidine [cytosol]

625. Hesperetin 3,7-Diglucuronide diffusion extracellular to periplasm
   Hesperetin 3,7-Diglucuronide [extracellular space] <=> Hesperetin 3,7-Diglucuronide [periplasm]

626. Glucuronate transport in via proton symport Hesperetin 3 7-Diglucuronide, periplasmatic
   H+ [periplasm] + Hesperetin 3,7-Diglucuronide [periplasm] => H+ [cytosol] + Hesperetin 3,7-Diglucuronide [cytosol]

627. Hesperetin 3-O-Glucuronide 7-Sulfate diffusion extracellular to periplasm
   Hesperetin 3-O-Glucuronide 7-Sulfate [extracellular space] <=> Hesperetin 3-O-Glucuronide 7-Sulfate [periplasm]

628. Glucuronate transport in via proton symport Hesperetin 3-O-Glucuronide 7-Sulfate, periplasmatic
   H+ [periplasm] + Hesperetin 3-O-Glucuronide 7-Sulfate [periplasm] => H+ [cytosol] + Hesperetin 3-O-Glucuronide 7-Sulfate [cytosol]

629. Hesperetin 3-O-Glucuronide (Aglycone Of Hesperidin) diffusion extracellular to periplasm
   Hesperetin 3-O-Glucuronide (Aglycone Of Hesperidin) [extracellular space] <=> Hesperetin 3-O-Glucuronide (Aglycone Of Hesperidin) [periplasm]

630. Glucuronate transport in via proton symport Hesperetin 3-O-Glucuronide (Aglycone Of Hesperidin), periplasmatic
   H+ [periplasm] + Hesperetin 3-O-Glucuronide (Aglycone Of Hesperidin) [periplasm] => H+ [cytosol] + Hesperetin 3-O-Glucuronide (Aglycone Of Hesperidin) [cytosol]

631. beta-glucuronidase reaction product export Hesperetin 3-O-Glucuronide (Aglycone Of Hesperidin), periplasmatic
   Hesperetin 3-O-Glucuronide (Aglycone Of Hesperidin) [cytosol] => Hesperetin 3-O-Glucuronide (Aglycone Of Hesperidin) [periplasm]

632. beta-glucuronidase reaction product export Hesperetin 3-O-Sulfate, periplasmatic
   Hesperetin 3-O-Sulfate [cytosol] => Hesperetin 3-O-Sulfate [periplasm]

633. Hesperetin 3-O-Sulfate diffusion extracellular to periplasm
   Hesperetin 3-O-Sulfate [extracellular space] <=> Hesperetin 3-O-Sulfate [periplasm]

634. Hesperetin 7-O-Glucuronide 3-Sulfate diffusion extracellular to periplasm
   Hesperetin 7-O-Glucuronide 3-Sulfate [extracellular space] <=> Hesperetin 7-O-Glucuronide 3-Sulfate [periplasm]

635. Glucuronate transport in via proton symport Hesperetin 7-O-Glucuronide 3-Sulfate, periplasmatic
   H+ [periplasm] + Hesperetin 7-O-Glucuronide 3-Sulfate [periplasm] => H+ [cytosol] + Hesperetin 7-O-Glucuronide 3-Sulfate [cytosol]

636. Hesperetin 7-O-Glucuronide (Aglycone Of Hesperidin) diffusion extracellular to periplasm
   Hesperetin 7-O-Glucuronide (Aglycone Of Hesperidin) [extracellular space] <=> Hesperetin 7-O-Glucuronide (Aglycone Of Hesperidin) [periplasm]

637. Glucuronate transport in via proton symport Hesperetin 7-O-Glucuronide (Aglycone Of Hesperidin), periplasmatic
   H+ [periplasm] + Hesperetin 7-O-Glucuronide (Aglycone Of Hesperidin) [periplasm] => H+ [cytosol] + Hesperetin 7-O-Glucuronide (Aglycone Of Hesperidin) [cytosol]

638. beta-glucuronidase reaction product export Hesperetin 7-O-Glucuronide (Aglycone Of Hesperidin), periplasmatic
   Hesperetin 7-O-Glucuronide (Aglycone Of Hesperidin) [cytosol] => Hesperetin 7-O-Glucuronide (Aglycone Of Hesperidin) [periplasm]

639. beta-glucuronidase reaction product export Hesperetin 7-O-Sulfate, periplasmatic
   Hesperetin 7-O-Sulfate [cytosol] => Hesperetin 7-O-Sulfate [periplasm]

640. Hesperetin 7-O-Sulfate diffusion extracellular to periplasm
   Hesperetin 7-O-Sulfate [extracellular space] <=> Hesperetin 7-O-Sulfate [periplasm]

641. beta-glucuronidase reaction product export Hesperetin, periplasmatic
   Hesperetin [cytosol] => Hesperetin [periplasm]

642. Hesperetin diffusion extracellular to periplasm
   Hesperetin [extracellular space] <=> Hesperetin [periplasm]

643. Hypoxanthine diffusion extracellular to periplasm
   Hypoxanthine [extracellular space] <=> Hypoxanthine [periplasm]

644. Hypoxanthine transport irreversible, periplasmatic
   Hypoxanthine [periplasm] => Hypoxanthine [cytosol]

645. proton diffusion extracellular to periplasm
   H+ [extracellular space] <=> H+ [periplasm]

646. ibuprofen acyl glucuronide diffusion extracellular to periplasm
   ibuprofen acyl glucuronide [extracellular space] <=> ibuprofen acyl glucuronide [periplasm]

647. Glucuronate transport in via proton symport ibuprofen acyl glucuronide, periplasmatic
   H+ [periplasm] + ibuprofen acyl glucuronide [periplasm] => H+ [cytosol] + ibuprofen acyl glucuronide [cytosol]

648. beta-glucuronidase reaction product export ibuprofen-S, periplasmatic
   ibuprofen-S [cytosol] => ibuprofen-S [periplasm]

649. ibuprofen-S diffusion extracellular to periplasm
   ibuprofen-S [extracellular space] <=> ibuprofen-S [periplasm]

650. L-Idonate diffusion extracellular to periplasm
   L-Idonate [extracellular space] <=> L-Idonate [periplasm]

651. L-idonate transport via proton symport, reversible, periplasmatic, EC 3.6.3
   H+ [periplasm] + L-Idonate [periplasm] <=> H+ [cytosol] + L-Idonate [cytosol]

652. L-isoleucine diffusion extracellular to periplasm
   L-isoleucine [extracellular space] <=> L-isoleucine [periplasm]

653. L-isoleucine transport via ABC system, periplasmatic
   ATP [cytosol] + H2O [cytosol] + L-isoleucine [periplasm] => ADP [cytosol] + H+ [cytosol] + L-isoleucine [cytosol] + phosphate [cytosol]

654. L-isoleucine reversible transport via proton symport, periplasmatic
   H+ [periplasm] + L-isoleucine [periplasm] <=> H+ [cytosol] + L-isoleucine [cytosol]

655. Indomethacin Glucuronide diffusion extracellular to periplasm
   Indomethacin Glucuronide [extracellular space] <=> Indomethacin Glucuronide [periplasm]

656. Glucuronate transport in via proton symport Indomethacin Glucuronide, periplasmatic
   H+ [periplasm] + Indomethacin Glucuronide [periplasm] => H+ [cytosol] + Indomethacin Glucuronide [cytosol]

657. beta-glucuronidase reaction product export Indomethacin, periplasmatic
   Indomethacin [cytosol] => Indomethacin [periplasm]

658. Indomethacin diffusion extracellular to periplasm
   Indomethacin [extracellular space] <=> Indomethacin [periplasm]

659. indole-3-acetate diffusion extracellular to periplasm
   indole-3-acetate [extracellular space] <=> indole-3-acetate [periplasm]

660. Indole-3-acetate transport in via proton symport reversible, periplasmatic
   H+ [periplasm] + indole-3-acetate [periplasm] <=> H+ [cytosol] + indole-3-acetate [cytosol]

661. Indole diffusion extracellular to periplasm
   Indole [extracellular space] <=> Indole [periplasm]

662. Indole transport via proton symport, reversible, periplasmatic
   H+ [periplasm] + Indole [periplasm] <=> H+ [cytosol] + Indole [cytosol]

663. Inosine diffusion extracellular to periplasm
   Inosine [extracellular space] <=> Inosine [periplasm]

664. Inosine Transport in via Proton Symport, Reversible, periplasmatic
   H+ [periplasm] + Inosine [periplasm] <=> H+ [cytosol] + Inosine [cytosol]

665. Indanyl Glucuronide M1 diffusion extracellular to periplasm
   Indanyl Glucuronide M1 [extracellular space] <=> Indanyl Glucuronide M1 [periplasm]

666. Glucuronate transport in via proton symport Indanyl Glucuronide M1, periplasmatic
   H+ [periplasm] + Indanyl Glucuronide M1 [periplasm] => H+ [cytosol] + Indanyl Glucuronide M1 [cytosol]

667. beta-glucuronidase reaction product export Indinavir, periplasmatic
   Indinavir [cytosol] => Indinavir [periplasm]

668. Indinavir diffusion extracellular to periplasm
   Indinavir [extracellular space] <=> Indinavir [periplasm]

669. Isethionic acid diffusion extracellular to periplasm
   Isethionic acid [extracellular space] <=> Isethionic acid [periplasm]

670. isethionate transport via ABC system, periplasmatic
   ATP [cytosol] + H2O [cytosol] + Isethionic acid [periplasm] => ADP [cytosol] + H+ [cytosol] + Isethionic acid [cytosol] + phosphate [cytosol]

671. Isoniazid diffusion extracellular to periplasm
   Isoniazid [extracellular space] <=> Isoniazid [periplasm]

672. Isoniazid permease, periplasmatic
   Isoniazid [periplasm] <=> Isoniazid [cytosol]

673. Isosorbide 5-Mononitrate 2-Beta-D-Glucuronide diffusion extracellular to periplasm
   Isosorbide 5-Mononitrate 2-Beta-D-Glucuronide [extracellular space] <=> Isosorbide 5-Mononitrate 2-Beta-D-Glucuronide [periplasm]

674. Glucuronate transport in via proton symport Isosorbide 5-Mononitrate 2-Beta-D-Glucuronide, periplasmatic
   H+ [periplasm] + Isosorbide 5-Mononitrate 2-Beta-D-Glucuronide [periplasm] => H+ [cytosol] + Isosorbide 5-Mononitrate 2-Beta-D-Glucuronide [cytosol]

Subsystem: Transport, periplasmatic